output_orthofinder_from_IAI1 (PaulineGHG/aucomana): lipid A-core biosynthesis (E. coli K-12)
Organism: an organism or community that the file does not name
3 reactions and 4 genes.

- heptosyl-Kdo2-lipid A + ADP-L-glycero-β-D-manno-heptose => H+ + (heptosyl)2-Kdo2-lipid A + ADP in the cytosol. ADP-heptose:LPS heptosyltransferase II, encoded by (EC042_3931) or (EC042_3930).
- glucosyl-(heptosyl)2-Kdo2-lipid A + ATP => H+ + glucosyl-(heptosyl)2-Kdo2-lipid A-phosphate + ADP in the cytosol. kinase that phosphorylates core heptose of lipopolysaccharide, encoded by EC042_3937.
- UDP-α-D-glucose + galactosyl-(1→6)-glucosyl-(1→3)-(heptosyl)3-Kdo2-lipid A-bisphosphate => galactosyl-(glucosyl)2-(heptosyl)3-Kdo2-lipid A-bisphosphate + UDP + H+ in the cytosol. UDP-glucose:(Glucosyl) LPS alpha1, 3-glucosyltransferase, encoded by EC042_3936.